Aphid Buchnera Hamiltonella multi-compartment model (na423/Aphid_symbiosis): Transport, intercellular
Organism: an organism or community that the file does not name
120 reactions.

1. APBCIEX_h_u_tr
   H+ [extracellular] ⇌ H+ [hemolymph]

2. APBCIEX_co2_u_tr
   CO2 [extracellular] ⇌ CO2 [hemolymph]

3. APBCIEX_fe2_u_tr
   Fe2+ [extracellular] ⇌ Fe2+ [hemolymph]

4. HAMIIEX_fe2_u_tr
   Fe2+ [extracellular] ⇌ Fe2+ [hemolymph]

5. APBCIEX_pi_u_tr
   Phosphate [extracellular] ⇌ Phosphate [hemolymph]

6. APBCIEX_h2o_u_tr
   H2O [extracellular] ⇌ H2O [hemolymph]

7. APBCIEX_o2_u_tr
   O2 [extracellular] ⇌ O2 [hemolymph]

8. APBCIEX_glyc_u_tr
   Glycerol [extracellular] ⇌ Glycerol [hemolymph]

9. HAMIIEX_glyc_u_tr
   Glycerol [extracellular] ⇌ Glycerol [hemolymph]

10. APBCIEX_nh4_u_tr
   Ammonium [extracellular] ⇌ Ammonium [hemolymph]

11. APBCIEX_so4_u_tr
   Sulfate [extracellular] ⇌ Sulfate [hemolymph]

12. APBCIEX cyst-L u tr (APBCIEX_cyst__L_u_tr)
   L-Cystathionine [extracellular] ⇌ L-Cystathionine [hemolymph]

13. APBCIEX glc-D u tr (APBCIEX_glc__D_u_tr)
   D-Glucose [extracellular] ⇌ D-Glucose [hemolymph]

14. HAMIIEX glc-D u tr (HAMIIEX_glc__D_u_tr)
   D-Glucose [extracellular] ⇌ D-Glucose [hemolymph]

15. APBCIEX_tre_u_tr
   Trehalose [extracellular] ⇌ Trehalose [hemolymph]

16. HAMIIEX_tre_u_tr
   Trehalose [extracellular] ⇌ Trehalose [hemolymph]

17. APBCIEX_ahcys_u_tr
   S-Adenosyl-L-homocysteine [extracellular] ⇌ S-Adenosyl-L-homocysteine [hemolymph]

18. APBCIEX_pdx5p_u_tr
   Pyridoxine 5-phosphate [extracellular] ⇌ Pyridoxine 5-phosphate [hemolymph]

19. APBCIEX_8aonn_u_tr
   8-Amino-7-oxononanoate [extracellular] ⇌ 8-Amino-7-oxononanoate [hemolymph]

20. APBCIEX_dhpt_u_tr
   Dihydropteroate [extracellular] ⇌ Dihydropteroate [hemolymph]

21. APBCIEX_nicrnt_u_tr
   Nicotinate D-ribonucleotide [extracellular] ⇌ Nicotinate D-ribonucleotide [hemolymph]

22. APBCIEX_thmmp_u_tr
   Thiamin monophosphate [extracellular] ⇌ Thiamin monophosphate [hemolymph]

23. APBCIEX ala-D u tr (APBCIEX_ala__D_u_tr)
   D-Alanine [extracellular] ⇌ D-Alanine [hemolymph]

24. APBCIEX_pg120_u_tr
   Phosphatidylglycerol (didodecanoyl, n-C12:0) [extracellular] ⇌ Phosphatidylglycerol (didodecanoyl, n-C12:0) [hemolymph]

25. APBCIEX_pg160_u_tr
   Phosphatidylglycerol (dihexadecanoyl, n-C16:0) [extracellular] ⇌ Phosphatidylglycerol (dihexadecanoyl, n-C16:0) [hemolymph]

26. APBCIEX_pg161_u_tr
   Phosphatidylglycerol (dihexadec-9-enoyl, n-C16:1) [extracellular] ⇌ Phosphatidylglycerol (dihexadec-9-enoyl, n-C16:1) [hemolymph]

27. APBCIEX_pg180_u_tr
   Phosphatidylglycerol (dioctadecanoyl, n-C18:0) [extracellular] ⇌ Phosphatidylglycerol (dioctadecanoyl, n-C18:0) [hemolymph]

28. APBCIEX_pg181_u_tr
   Phosphatidylglycerol (dioctadec-11-enoyl, n-C18:1) [extracellular] ⇌ Phosphatidylglycerol (dioctadec-11-enoyl, n-C18:1) [hemolymph]

29. APBCIEX dad-5 u tr (APBCIEX_dad__5_u_tr)
   5-Deoxyadenosine [extracellular] ⇌ 5-Deoxyadenosine [hemolymph]

30. APBCIEX_5drib_u_tr
   5-deoxyribose [extracellular] ⇌ 5-deoxyribose [hemolymph]

31. APBCIEX_for_u_tr
   Formate [extracellular] ⇌ Formate [hemolymph]

32. HAMIIEX_for_u_tr
   Formate [extracellular] ⇌ Formate [hemolymph]

33. APBCIEX_gcald_u_tr
   Glycolaldehyde [extracellular] ⇌ Glycolaldehyde [hemolymph]

34. HAMIIEX_gcald_u_tr
   Glycolaldehyde [extracellular] ⇌ Glycolaldehyde [hemolymph]

35. APBCIEX_amob_u_tr
   S-Adenosyl-4-methylthio-2-oxobutanoate [extracellular] ⇌ S-Adenosyl-4-methylthio-2-oxobutanoate [hemolymph]

36. APBCIEX_meoh_u_tr
   Methanol [extracellular] ⇌ Methanol [hemolymph]

37. HAMIIEX_meoh_u_tr
   Methanol [extracellular] ⇌ Methanol [hemolymph]

38. APBCIEX_ac_u_tr
   Acetate [extracellular] ⇌ Acetate [hemolymph]

39. APBCIEX_cmp_u_tr
   CMP [extracellular] ⇌ CMP [hemolymph]

40. APBCIEX_5mtr_u_tr
   5-Methylthio-D-ribose [extracellular] ⇌ 5-Methylthio-D-ribose [hemolymph]

41. HAMIIEX_5mtr_u_tr
   5-Methylthio-D-ribose [extracellular] ⇌ 5-Methylthio-D-ribose [hemolymph]

42. APBCIEX ala-L u tr (APBCIEX_ala__L_u_tr)
   L-Alanine [extracellular] ⇌ L-Alanine [hemolymph]

43. HAMIIEX ala-L u tr (HAMIIEX_ala__L_u_tr)
   L-Alanine [extracellular] ⇌ L-Alanine [hemolymph]

44. APBCIEX arg-L u tr (APBCIEX_arg__L_u_tr)
   L-Arginine [extracellular] ⇌ L-Arginine [hemolymph]

45. HAMIIEX arg-L u tr (HAMIIEX_arg__L_u_tr)
   L-Arginine [extracellular] ⇌ L-Arginine [hemolymph]

46. APBCIEX asn-L u tr (APBCIEX_asn__L_u_tr)
   L-Asparagine [extracellular] ⇌ L-Asparagine [hemolymph]

47. APBCIEX asp-L u tr (APBCIEX_asp__L_u_tr)
   L-Aspartate [extracellular] ⇌ L-Aspartate [hemolymph]

48. HAMIIEX asp-L u tr (HAMIIEX_asp__L_u_tr)
   L-Aspartate [extracellular] ⇌ L-Aspartate [hemolymph]

49. APBCIEX cys-L u tr (APBCIEX_cys__L_u_tr)
   L-Cysteine [extracellular] ⇌ L-Cysteine [hemolymph]

50. APBCIEX glu-L u tr (APBCIEX_glu__L_u_tr)
   L-Glutamate [extracellular] ⇌ L-Glutamate [hemolymph]

51. HAMIIEX glu-L u tr (HAMIIEX_glu__L_u_tr)
   L-Glutamate [extracellular] ⇌ L-Glutamate [hemolymph]

52. APBCIEX gln-L u tr (APBCIEX_gln__L_u_tr)
   L-Glutamine [extracellular] ⇌ L-Glutamine [hemolymph]

53. HAMIIEX gln-L u tr (HAMIIEX_gln__L_u_tr)
   L-Glutamine [extracellular] ⇌ L-Glutamine [hemolymph]

54. APBCIEX_gly_u_tr
   Glycine [extracellular] ⇌ Glycine [hemolymph]

55. APBCIEX his-L u tr (APBCIEX_his__L_u_tr)
   L-Histidine [extracellular] ⇌ L-Histidine [hemolymph]

56. HAMIIEX his-L u tr (HAMIIEX_his__L_u_tr)
   L-Histidine [extracellular] ⇌ L-Histidine [hemolymph]

57. APBCIEX ile-L u tr (APBCIEX_ile__L_u_tr)
   L-Isoleucine [extracellular] ⇌ L-Isoleucine [hemolymph]

58. HAMIIEX ile-L u tr (HAMIIEX_ile__L_u_tr)
   L-Isoleucine [extracellular] ⇌ L-Isoleucine [hemolymph]

59. APBCIEX leu-L u tr (APBCIEX_leu__L_u_tr)
   L-Leucine [extracellular] ⇌ L-Leucine [hemolymph]

60. HAMIIEX leu-L u tr (HAMIIEX_leu__L_u_tr)
   L-Leucine [extracellular] ⇌ L-Leucine [hemolymph]

61. APBCIEX lys-L u tr (APBCIEX_lys__L_u_tr)
   L-Lysine [extracellular] ⇌ L-Lysine [hemolymph]

62. HAMIIEX lys-L u tr (HAMIIEX_lys__L_u_tr)
   L-Lysine [extracellular] ⇌ L-Lysine [hemolymph]

63. APBCIEX met-L u tr (APBCIEX_met__L_u_tr)
   L-Methionine [extracellular] ⇌ L-Methionine [hemolymph]

64. HAMIIEX met-L u tr (HAMIIEX_met__L_u_tr)
   L-Methionine [extracellular] ⇌ L-Methionine [hemolymph]

65. APBCIEX phe-L u tr (APBCIEX_phe__L_u_tr)
   L-Phenylalanine [extracellular] ⇌ L-Phenylalanine [hemolymph]

66. HAMIIEX phe-L u tr (HAMIIEX_phe__L_u_tr)
   L-Phenylalanine [extracellular] ⇌ L-Phenylalanine [hemolymph]

67. APBCIEX pro-L u tr (APBCIEX_pro__L_u_tr)
   L-Proline [extracellular] ⇌ L-Proline [hemolymph]

68. HAMIIEX pro-L u tr (HAMIIEX_pro__L_u_tr)
   L-Proline [extracellular] ⇌ L-Proline [hemolymph]

69. APBCIEX ser-L u tr (APBCIEX_ser__L_u_tr)
   L-Serine [extracellular] ⇌ L-Serine [hemolymph]

70. HAMIIEX ser-L u tr (HAMIIEX_ser__L_u_tr)
   L-Serine [extracellular] ⇌ L-Serine [hemolymph]

71. APBCIEX thr-L u tr (APBCIEX_thr__L_u_tr)
   L-Threonine [extracellular] ⇌ L-Threonine [hemolymph]

72. HAMIIEX thr-L u tr (HAMIIEX_thr__L_u_tr)
   L-Threonine [extracellular] ⇌ L-Threonine [hemolymph]

73. APBCIEX trp-L u tr (APBCIEX_trp__L_u_tr)
   L-Tryptophan [extracellular] ⇌ L-Tryptophan [hemolymph]

74. HAMIIEX trp-L u tr (HAMIIEX_trp__L_u_tr)
   L-Tryptophan [extracellular] ⇌ L-Tryptophan [hemolymph]

75. APBCIEX tyr-L u tr (APBCIEX_tyr__L_u_tr)
   L-Tyrosine [extracellular] ⇌ L-Tyrosine [hemolymph]

76. HAMIIEX tyr-L u tr (HAMIIEX_tyr__L_u_tr)
   L-Tyrosine [extracellular] ⇌ L-Tyrosine [hemolymph]

77. APBCIEX val-L u tr (APBCIEX_val__L_u_tr)
   L-Valine [extracellular] ⇌ L-Valine [hemolymph]

78. HAMIIEX val-L u tr (HAMIIEX_val__L_u_tr)
   L-Valine [extracellular] ⇌ L-Valine [hemolymph]

79. APBCIEX_orn_u_tr
   Ornithine [extracellular] ⇌ Ornithine [hemolymph]

80. HAMIIEX_orn_u_tr
   Ornithine [extracellular] ⇌ Ornithine [hemolymph]

81. APBCIEX_gthox_u_tr
   Oxidized glutathione [extracellular] ⇌ Oxidized glutathione [hemolymph]

82. HAMIIEX_gthox_u_tr
   Oxidized glutathione [extracellular] ⇌ Oxidized glutathione [hemolymph]

83. APBCIEX_5mthf_u_tr
   5-Methyltetrahydrofolate [extracellular] ⇌ 5-Methyltetrahydrofolate [hemolymph]

84. HAMIIEX_5mthf_u_tr
   5-Methyltetrahydrofolate [extracellular] ⇌ 5-Methyltetrahydrofolate [hemolymph]

85. APBCIEX_dhbpt_u_tr
   6,7-Dihydrobiopterin [extracellular] ⇌ 6,7-Dihydrobiopterin [hemolymph]

86. APBCIEX_nad_u_tr
   NAD+ [extracellular] ⇌ NAD+ [hemolymph]

87. APBCIEX_nadp_u_tr
   NADP+ [extracellular] ⇌ NADP+ [hemolymph]

88. HAMIIEX met-D u tr (HAMIIEX_met__D_u_tr)
   D-Methionine [extracellular] ⇌ D-Methionine [hemolymph]

89. HAMIIEX hom-L u tr (HAMIIEX_hom__L_u_tr)
   L-Homoserine [extracellular] ⇌ L-Homoserine [hemolymph]

90. HAMIIEX_nh4_u_tr
   Ammonium [extracellular] ⇌ Ammonium [hemolymph]

91. HAMIIEX_rhcys_u_tr
   S-Ribosyl-L-homocysteine [extracellular] ⇌ S-Ribosyl-L-homocysteine [hemolymph]

92. HAMIIEX_h2s_u_tr
   Hydrogen sulfide [extracellular] ⇌ Hydrogen sulfide [hemolymph]

93. HAMIIEX_uacgam_u_tr
   UDP-N-acetyl-D-glucosamine [extracellular] ⇌ UDP-N-acetyl-D-glucosamine [hemolymph]

94. HAMIIEX_arbt_u_tr
   Arbutin [extracellular] ⇌ Arbutin [hemolymph]

95. HAMIIEX_fru_u_tr
   D-Fructose [extracellular] ⇌ D-Fructose [hemolymph]

96. HAMIIEX_galt_u_tr
   Galactitol [extracellular] ⇌ Galactitol [hemolymph]

97. HAMIIEX_gam_u_tr
   D-Glucosamine [extracellular] ⇌ D-Glucosamine [hemolymph]

98. HAMIIEX_glyc3p_u_tr
   Glycerol 3-phosphate [extracellular] ⇌ Glycerol 3-phosphate [hemolymph]

99. HAMIIEX_malt_u_tr
   Maltose [extracellular] ⇌ Maltose [hemolymph]

100. HAMIIEX_man_u_tr
   D-Mannose [extracellular] ⇌ D-Mannose [hemolymph]

101. HAMIIEX_mnl_u_tr
   D-Mannitol [extracellular] ⇌ D-Mannitol [hemolymph]

102. HAMIIEX_salcn_u_tr
   Salicin [extracellular] ⇌ Salicin [hemolymph]

103. HAMIIEX sbt-D u tr (HAMIIEX_sbt__D_u_tr)
   D-Sorbitol [extracellular] ⇌ D-Sorbitol [hemolymph]

104. HAMIIEX_sucr_u_tr
   Sucrose [extracellular] ⇌ Sucrose [hemolymph]

105. HAMIIEX_co2_u_tr
   CO2 [extracellular] ⇌ CO2 [hemolymph]

106. HAMIIEX_fe3_u_tr
   Fe3+ [extracellular] ⇌ Fe3+ [hemolymph]

107. HAMIIEX_h_u_tr
   H+ [extracellular] ⇌ H+ [hemolymph]

108. HAMIIEX_h2o_u_tr
   H2O [extracellular] ⇌ H2O [hemolymph]

109. HAMIIEX_k_u_tr
   potassium [extracellular] ⇌ potassium [hemolymph]

110. HAMIIEX_mn2_u_tr
   Mn2+ [extracellular] ⇌ Mn2+ [hemolymph]

111. HAMIIEX_na1_u_tr
   Sodium [extracellular] ⇌ Sodium [hemolymph]

112. HAMIIEX_o2_u_tr
   O2 [extracellular] ⇌ O2 [hemolymph]

113. HAMIIEX_pi_u_tr
   Phosphate [extracellular] ⇌ Phosphate [hemolymph]

114. HAMIIEX_zn2_u_tr
   Zinc [extracellular] ⇌ Zinc [hemolymph]

115. HAMIIEX_alltn_u_tr
   Allantoin [extracellular] ⇌ Allantoin [hemolymph]

116. HAMIIEX_csn_u_tr
   Cytosine [extracellular] ⇌ Cytosine [hemolymph]

117. HAMIIEX_ura_u_tr
   Uracil [extracellular] ⇌ Uracil [hemolymph]

118. HAMIIEX pnto-R u tr (HAMIIEX_pnto__R_u_tr)
   (R)-Pantothenate [extracellular] ⇌ (R)-Pantothenate [hemolymph]

119. HAMIIEX_thm_u_tr
   Thiamin [extracellular] ⇌ Thiamin [hemolymph]

120. HAMIIEX_gthrd_u_tr
   Reduced glutathione [extracellular] ⇌ Reduced glutathione [hemolymph]